Citrate cycle (TCA cycle) in Mycobacterium smegmatis JS623
Subsystem of Path2Models BMID000000142619, a genome-scale metabolic model of Mycobacterium smegmatis JS623. It holds 26 reactions and 44 genes.
The model assigns no subsystems; reactions are grouped by the KEGG pathway of their KEGG reaction, so a group may be only a fragment of its pathway. Arrows are two-way because the pipeline did not curate directions.

1. oxalosuccinate carboxy-lyase (2-oxoglutarate-forming), EC 1.1.1.41, 1.1.1.42, 4.1.1.-
   H(+) + oxalatosuccinate(3-) <=> CO(2) + 2-oxoglutarate  (intracellular)
   Genes: Mycsm_01187

2. 2-oxoglutarate:ferredoxin oxidoreductase (decarboxylating), EC 1.2.7.3
   2 H(+) + CO(2) + 2 reduced ferredoxin + succinyl-CoA(5-) <=> CoA + 2 oxidized ferredoxin + 2-oxoglutarate  (intracellular)
   Genes: Mycsm_04223 or Mycsm_04224 or Mycsm_00516 or Mycsm_01287 or Mycsm_01826 or Mycsm_03594 or Mycsm_03919

3. Isocitrate:NAD+ oxidoreductase (decarboxylating), EC 1.1.1.286, 1.1.1.41
   NAD(+) + isocitrate(3-) <=> NADH(2-) + CO(2) + 2-oxoglutarate  (intracellular)
   Genes: Mycsm_01187

4. R00621, EC 1.2.4.2
   2 H(+) + 2-oxoglutarate + Thiamine diphosphate <=> CO(2) + 3-Carboxy-1-hydroxypropyl-ThPP  (intracellular)
   Genes: Mycsm_00516 or Mycsm_01287 or Mycsm_01826 or Mycsm_03594 or Mycsm_03919 or Mycsm_04223 or Mycsm_04224

5. R03316, EC 1.2.4.2
   [Dihydrolipoyllysine-residue succinyltransferase] S-succinyldihydrolipoyllysine + Thiamine diphosphate <=> 3-Carboxy-1-hydroxypropyl-ThPP + Enzyme N6-(lipoyl)lysine  (intracellular)
   Genes: Mycsm_00516 or Mycsm_01287 or Mycsm_01826 or Mycsm_03594 or Mycsm_03919 or Mycsm_04223 or Mycsm_04224

6. R03270, EC 1.2.4.1
   H(+) + [Dihydrolipoyllysine-residue acetyltransferase] S-acetyldihydrolipoyllysine + Thiamine diphosphate <=> 2-Hydroxyethyl-ThPP + Enzyme N6-(lipoyl)lysine  (intracellular)
   Genes: Mycsm_01823 or Mycsm_01824 or Mycsm_03163 or Mycsm_03164 or Mycsm_03976 or Mycsm_04388 or Mycsm_04389 or Mycsm_00516 or Mycsm_01287 or Mycsm_01825 or Mycsm_01826 or Mycsm_03594 or Mycsm_04387

7. pyruvate:thiamin diphosphate acetaldehydetransferase (decarboxylating), EC 1.2.4.1, 2.2.1.6, 4.1.1.1
   H(+) + H(+) + pyruvate + Thiamine diphosphate <=> CO(2) + 2-Hydroxyethyl-ThPP  (intracellular)
   Genes: Mycsm_01823 or Mycsm_01824 or Mycsm_03163 or Mycsm_03164 or Mycsm_03976 or Mycsm_04388 or Mycsm_04389 or Mycsm_00182 or Mycsm_01054 or Mycsm_02242 or Mycsm_02243 or Mycsm_03013 or Mycsm_03253 or Mycsm_04004 or Mycsm_00516 or Mycsm_01287 or Mycsm_01825 or Mycsm_01826 or Mycsm_03594 or Mycsm_04387

8. GTP:oxaloacetate carboxy-lyase (adding GTP;phosphoenolpyruvate-forming), EC 4.1.1.32
   H(+) + oxaloacetate + GTP <=> CO(2) + GDP(2-) + phosphoenolpyruvate  (intracellular)
   Genes: Mycsm_00143 or Mycsm_02866

9. ITP:oxaloacetate carboxy-lyase (adding ITP; phosphoenolpyruvate-forming), EC 4.1.1.32, 4.1.1.49
   H(+) + CO(2) + phosphoenolpyruvate + IDP <=> ITP(3-) + oxaloacetate  (intracellular)
   Genes: Mycsm_00143 or Mycsm_02866

10. Succinate:CoA ligase (IDP-forming), EC 6.2.1.4
   H(+) + phosphate + IDP + succinyl-CoA(5-) <=> CoA + succinate(2-) + ITP(3-)  (intracellular)
   Genes: Mycsm_05287 or Mycsm_05288

11. Succinate:CoA ligase (ADP-forming), EC 6.2.1.4, 6.2.1.5
   ADP + phosphate + succinyl-CoA(5-) <=> CoA + succinate(2-) + ATP  (intracellular)
   Genes: Mycsm_05287 or Mycsm_05288

12. Succinate:CoA ligase (GDP-forming), EC 6.2.1.4
   H(+) + CoA + succinate(2-) + GTP <=> GDP(2-) + phosphate + succinyl-CoA(5-)  (intracellular)
   Genes: Mycsm_05287 or Mycsm_05288

13. succinyl-CoA:enzyme N6-(dihydrolipoyl)lysine S-succinyltransferase, EC 2.3.1.61
   dihydrolipoylprotein + succinyl-CoA(5-) <=> CoA + [Dihydrolipoyllysine-residue succinyltransferase] S-succinyldihydrolipoyllysine  (intracellular)
   Genes: Mycsm_03919 or Mycsm_00516 or Mycsm_01287 or Mycsm_01826 or Mycsm_03594 or Mycsm_04223 or Mycsm_04224

14. Succinate:ubiquinone oxidoreductase, EC 1.3.5.1
   succinate(2-) + Ubiquinone <=> Ubiquinol + fumarate(2-)  (intracellular)
   Genes: Mycsm_00214 or Mycsm_00215 or Mycsm_01202 or Mycsm_01203 or Mycsm_01204 or Mycsm_01205

15. (S)-malate hydro-lyase (fumarate-forming), EC 4.2.1.2
   H2O + fumarate(2-) <=> (S)-malate  (intracellular)
   Genes: Mycsm_05058

16. (S)-malate:NAD+ oxidoreductase, EC 1.1.1.299, 1.1.1.37, 1.1.1.38
   H(+) + NADH(2-) + oxaloacetate <=> NAD(+) + (S)-malate  (intracellular)
   Genes: Mycsm_04842

17. enzyme N6-(dihydrolipoyl)lysine:NAD+ oxidoreductase, EC 1.8.1.4
   H(+) + NADH(2-) + Enzyme N6-(lipoyl)lysine <=> dihydrolipoylprotein + NAD(+)  (intracellular)
   Genes: Mycsm_00516 or Mycsm_01287 or Mycsm_01826 or Mycsm_03594 or Mycsm_03919 or Mycsm_04223 or Mycsm_04224 or Mycsm_02338 or Mycsm_01823 or Mycsm_01824 or Mycsm_01825 or Mycsm_03163 or Mycsm_03164 or Mycsm_03976 or Mycsm_04387 or Mycsm_04388 or Mycsm_04389

18. acetyl-CoA:enzyme N6-(dihydrolipoyl)lysine S-acetyltransferase, EC 2.3.1.12
   dihydrolipoylprotein + acetyl-CoA(4-) <=> CoA + [Dihydrolipoyllysine-residue acetyltransferase] S-acetyldihydrolipoyllysine  (intracellular)
   Genes: Mycsm_01825 or Mycsm_04387 or Mycsm_00516 or Mycsm_01287 or Mycsm_01823 or Mycsm_01824 or Mycsm_01826 or Mycsm_03163 or Mycsm_03164 or Mycsm_03594 or Mycsm_03976 or Mycsm_04388 or Mycsm_04389

19. acetyl-CoA:oxaloacetate C-acetyltransferase (thioester-hydrolysing), EC 2.3.3.1, 2.3.3.3, 4.1.3.7
   H2O + acetyl-CoA(4-) + oxaloacetate <=> H(+) + CoA + citrate  (intracellular)
   Genes: Mycsm_05438 or Mycsm_05442 or Mycsm_04390 or Mycsm_04852 or Mycsm_06391

20. citrate hydro-lyase (cis-aconitate-forming), EC 4.2.1.3, 4.2.1.4
   H2O + cis-aconitate(3-) <=> citrate  (intracellular)
   Genes: Mycsm_02898

21. acetyl-CoA:oxaloacetate C-acetyltransferase [(pro-S)-carboxymethyl-forming, ADP-phosphorylating], EC 2.3.3.8, 4.1.3.6
   CoA + citrate + ATP <=> acetyl-CoA(4-) + oxaloacetate + ADP + phosphate  (intracellular)
   Genes: Mycsm_05438 or Mycsm_05442 or Mycsm_04390 or Mycsm_04852 or Mycsm_06391

22. pyruvate:ferredoxin 2-oxidoreductase (CoA-acetylating), EC 1.2.7.-, 1.2.7.1
   H(+) + CO(2) + reduced ferredoxin + acetyl-CoA(4-) <=> CoA + oxidized ferredoxin + pyruvate  (intracellular)
   Genes: Mycsm_00516 or Mycsm_01287 or Mycsm_01823 or Mycsm_01824 or Mycsm_01825 or Mycsm_01826 or Mycsm_03163 or Mycsm_03164 or Mycsm_03594 or Mycsm_03976 or Mycsm_04387 or Mycsm_04388 or Mycsm_04389

23. Pyruvate:carbon-dioxide ligase (ADP-forming), EC 6.4.1.1
   pyruvate + ATP + bicarbonate <=> H(+) + oxaloacetate + ADP + phosphate  (intracellular)
   Genes: Mycsm_02281

24. ATP:oxaloacetate carboxy-lyase (transphosphorylating;phosphoenolpyruvate-forming), EC 4.1.1.49
   CO(2) + ADP + phosphoenolpyruvate <=> ATP + oxaloacetate  (intracellular)
   Genes: Mycsm_00143 or Mycsm_02866

25. Isocitrate:NADP+ oxidoreductase, EC 1.1.1.42
   H(+) + oxalatosuccinate(3-) + NADPH <=> NADP(+) + isocitrate(3-)  (intracellular)
   Genes: Mycsm_01187

26. isocitrate hydro-lyase (cis-aconitate-forming), EC 4.2.1.3
   H2O + cis-aconitate(3-) <=> isocitrate(3-)  (intracellular)
   Genes: Mycsm_02898

Genes: Mycsm_01823, Mycsm_01824, Mycsm_03163, Mycsm_03164, Mycsm_03976, Mycsm_04388, Mycsm_04389, Mycsm_00182, Mycsm_01054, Mycsm_02242, Mycsm_02243, Mycsm_03013, Mycsm_03253, Mycsm_04004, Mycsm_00516, Mycsm_01287, Mycsm_01825, Mycsm_01826, Mycsm_03594, Mycsm_04387, Mycsm_03919, Mycsm_04223, Mycsm_04224, Mycsm_02338, Mycsm_00143, Mycsm_02866, Mycsm_05287, Mycsm_05288, Mycsm_01187, Mycsm_05058, Mycsm_02898, Mycsm_05438, Mycsm_05442, Mycsm_04390, Mycsm_04852, Mycsm_06391, Mycsm_04842, Mycsm_02281, Mycsm_00214, Mycsm_00215, Mycsm_01202, Mycsm_01203, Mycsm_01204, Mycsm_01205